De Novo Triacylglycerol Biosynthesis TG(18:3(6Z,9Z,12Z)/20:3(5Z,8Z,11Z)/22:0) (SMP0075721, PW076737)

Organism: Bos taurus
Category: Metabolic

Reactions and transport
1. NADH + Dihydroxyacetone phosphate + Hydrogen Ion => NAD + Glycerol 3-phosphate; catalyst: Glycerol-3-phosphate dehydrogenase [NAD(+)], cytoplasmic (GPD1)
2. gamma-Linolenoyl-CoA + Glycerol 3-phosphate => Coenzyme A + LPA(18:3(6Z,9Z,12Z)/0:0); catalyst: Dihydroxyacetone phosphate acyltransferase (GNPAT)
3. Transport: LPA(18:3(6Z,9Z,12Z)/0:0) [Mitochondrial Outer Membrane] => LPA(18:3(6Z,9Z,12Z)/0:0) [Endoplasmic Reticulum Membrane]
4. LPA(18:3(6Z,9Z,12Z)/0:0) + Meadoyl-CoA => Coenzyme A + PA(18:3(6Z,9Z,12Z)/20:3(5Z,8Z,11Z)); catalyst: 1-acyl-sn-glycerol-3-phosphate acyltransferase alpha (AGPAT1)
5. Water + PA(18:3(6Z,9Z,12Z)/20:3(5Z,8Z,11Z)) => DG(18:3(6Z,9Z,12Z)/20:3(5Z,8Z,11Z)/0:0) + Phosphate; catalyst: Lipin 1 (LPIN1)
6. DG(18:3(6Z,9Z,12Z)/20:3(5Z,8Z,11Z)/0:0) + Docosanoyl-CoA => Coenzyme A + TG(18:3(6Z,9Z,12Z)/20:3(5Z,8Z,11Z)/22:0); catalyst: Diacylglycerol O-acyltransferase 1 (DGAT1)

Linked pathways
Glycolysis via Dihydroxyacetone phosphate

Proteins
Glycerol-3-phosphate dehydrogenase [NAD(+)], cytoplasmic (GPD1, Q5EA88); Dihydroxyacetone phosphate acyltransferase (GNPAT, A4IF87); Lipin 1 (LPIN1, E1BPE8); Diacylglycerol O-acyltransferase 1 (DGAT1, Q8MK44); 1-acyl-sn-glycerol-3-phosphate acyltransferase alpha (AGPAT1, Q95JH2)

Metabolites
Coenzyme A; DG(18:3(6Z,9Z,12Z)/20:3(5Z,8Z,11Z)/0:0); Dihydroxyacetone phosphate; Docosanoyl-CoA; Glycerol 3-phosphate; Hydrogen Ion; LPA(18:3(6Z,9Z,12Z)/0:0); Meadoyl-CoA; NAD; NADH; PA(18:3(6Z,9Z,12Z)/20:3(5Z,8Z,11Z)); Phosphate; TG(18:3(6Z,9Z,12Z)/20:3(5Z,8Z,11Z)/22:0); Water; gamma-Linolenoyl-CoA

Summary
A triglyceride (TG, triacylglycerol, TAG, or triacylglyceride) is an ester derived from glycerol and three fatty acids. Triglycerides are the main constituents of body fat in humans and other animals, as well as vegetable fat. They are also present in the blood to enable the bidirectional transference of adipose fat and blood glucose from the liver, and are a major component of human skin oils (Wikipedia). De novo biosynthesis of triglycerides is also known as the phosphatidic acid pathway, and it is mainly associated with the liver and adipose tissue. All membrane-localized enzymes are coloured dark green in the image. First, dihydroxyacetone phosphate (or glycerone phosphate) from glycolysis is used by the cytosolic enzyme glycerol-3-phosphate dehydrogenase [NAD(+)] to synthesize sn-glycerol 3-phosphate. Second, the mitochondrial outer membrane enzyme glycerol-3-phosphate acyltransferase esterifies an acyl-group to the sn-1 position of sn-glycerol 3-phosphate to form 1-acyl-sn-glycerol 3-phosphate (lysophosphatidic acid or LPA). The next three steps are localized to the endoplasmic reticulum membrane. The enzyme 1-acyl-sn-glycerol-3-phosphate acyltransferase converts LPA into phosphatidic acid (1,2-diacyl-sn-glycerol 3-phosphate) by esterifying an acyl-group to the sn-2 position of the glycerol backbone. Next, magnesium-dependent phosphatidate phosphatase catalyzes the conversion of phosphatidic acid into diacylglycerol. Last, the enzyme diacylglycerol O-acyltransferase synthesizes triacylglycerol from diacylglycerol and a fatty acyl-CoA.